Galactose metabolism in Burkholderia sp. CCGE1001
Subsystem of Path2Models BMID000000141256, a genome-scale metabolic model of Burkholderia sp. CCGE1001. It holds 13 reactions and 20 genes.
The model assigns no subsystems; reactions are grouped by the KEGG pathway of their KEGG reaction, so a group may be only a fragment of its pathway. Arrows are two-way because the pipeline did not curate directions.

- alpha-D-glucose 6-phosphate(2-) <=> alpha-D-glucose 1-phosphate(2-) in the intracellular. alpha-D-Glucose 1-phosphate 1,6-phosphomutase (EC 5.4.2.10, 5.4.2.2, 5.4.2.5, 5.4.2.6, 5.4.2.8), encoded by BC1001_0692 or MetaCyc_GI28_697_MONOMER. KEGG R00959.
- H(+) + diphosphate(3-) + UDP-D-glucose(2-) <=> H(+) + UTP (3-) + alpha-D-glucose 1-phosphate(2-) in the intracellular. UTP:alpha-D-glucose-1-phosphate uridylyltransferase (EC 2.7.7.9), encoded by BC1001_1641 or BC1001_2447 or MetaCyc_GI28_4693_MONOMER or MetaCyc_GI28_1656_MONOMER or MetaCyc_GI28_2481_MONOMER. KEGG R00289.
- alpha-D-galactose 1-phosphate(2-) + UDP-D-glucose(2-) <=> alpha-D-glucose 1-phosphate(2-) + UDP-alpha-D-galactose in the intracellular. UDP-glucose:alpha-D-galactose-1-phosphate uridylyltransferase (EC 2.7.7.12), no gene assigned. KEGG R00955.
- UDP-D-glucose(2-) <=> UDP-alpha-D-galactose in the intracellular. UDP-glucose 4-epimerase (EC 5.1.3.2), encoded by BC1001_0683 or BC1001_0688 or MetaCyc_GI28_693_MONOMER. KEGG R00291.
- UDP-alpha-D-galactose <=> UDP-alpha-D-galactofuranose in the intracellular. UDP-D-galactopyranose furanomutase (EC 5.4.99.9), no gene assigned. KEGG R00505.
- H(+) + alpha-D-glucose 6-phosphate(2-) + ADP <=> ATP + alpha-D-glucose in the intracellular. ATP:alpha-D-glucose 6-phosphotransferase (EC 2.7.1.1, 2.7.1.2), encoded by BC1001_0783 or BC1001_4707. KEGG R01786.
- H2O + alpha-D-glucose 6-phosphate(2-) <=> phosphate + alpha-D-glucose in the intracellular. alpha-D-Glucose 6-phosphate phosphohydrolase (EC 3.1.3.9), encoded by BC1001_0783 or BC1001_4707. KEGG R01788.
- pyruvate + D-glyceraldehyde 3-phosphate <=> 6-phosphonato-2-dehydro-3-deoxy-D-galactate(3-) in the intracellular. 2-dehydro-3-deoxy-D-galactonate-6-phosphate D-glyceraldehyde-3-phosphate-lyase (pyruvate-forming) (EC 4.1.2.21), encoded by BC1001_3053. KEGG R01064.
- H(+) + ADP + 6-phosphonato-2-dehydro-3-deoxy-D-galactate(3-) <=> 2-dehydro-3-deoxy-D-galactonate + ATP in the intracellular. ATP:2-dehydro-3-deoxy-galactonokinase (EC 2.7.1.58), encoded by BC1001_3054 or MetaCyc_GI28_3105_MONOMER. KEGG R03387.
- D-galactonate <=> 2-dehydro-3-deoxy-D-galactonate + H2O in the intracellular. D-Galactonate hydro-lyase (EC 4.2.1.6), encoded by BC1001_2951. KEGG R03033.
- sucrose + H2O <=> beta-D-fructofuranose + D-glucopyranose in the intracellular. sucrose glucohydrolase (EC 3.2.1.10, 3.2.1.20, 3.2.1.26, 3.2.1.48), encoded by BC1001_2212 or BC1001_3607. KEGG R00801, R06087.
- H2O + N-acetyl-D-galactosamine 6-phosphate <=> acetate + D-galactosamine 6-phosphate in the intracellular. N-acetyl-D-galactosamine 6-phosphate amidohydrolase (EC 3.5.1.25), encoded by MetaCyc_GI28_286_MONOMER. KEGG R05168.
- H2O + galactan <=> galactan + D-galactopyranose in the intracellular. Galactan galactohydrolase (EC 3.2.1.23), encoded by BC1001_4096. KEGG R01105, R06202.

Genes: BC1001_0692, MetaCyc_GI28_697_MONOMER, BC1001_0783, BC1001_4707, BC1001_1641, BC1001_2447, MetaCyc_GI28_4693_MONOMER, MetaCyc_GI28_1656_MONOMER, MetaCyc_GI28_2481_MONOMER, BC1001_3053, BC1001_2212, BC1001_3607, BC1001_0683, BC1001_0688, MetaCyc_GI28_693_MONOMER, BC1001_3054, MetaCyc_GI28_3105_MONOMER, BC1001_2951, BC1001_4096, MetaCyc_GI28_286_MONOMER